One subsystem of Path2Models BMID000000141897, a genome-scale metabolic model of Halogeometricum borinquense (strain ATCC 700274 / DSM 11551 / JCM 10706 / PR3): 10 reactions and 13 genes.
The model assigns no subsystems; reactions are grouped by the KEGG pathway of their KEGG reaction, so a group may be only a fragment of its pathway. Arrows are two-way because the pipeline did not curate directions.

- (6R)-5,10-methylenetetrahydrofolate + H2O + glycine ⇌ L-serine + (6S)-5,6,7,8-tetrahydrofolate in the intracellular. 5,10-Methylenetetrahydrofolate:glycine hydroxymethyltransferase (EC 2.1.2.1), encoded by glyA [Hbor_13750] or HBOR_RS18190 [Hbor_39860] or gcvT [Hbor_08380] or ygfZ [Hbor_27940] or gcvT [Hbor_39820] or MetaCyc_GCNS_3781_MONOMER or MetaCyc_GCNS_1374_MONOMER. KEGG R00945.
- H2O + gamma-Glutamyl-beta-cyanoalanine ⇌ H(+) + 3-cyano-L-alaninate + L-glutamate in the intracellular. (5-Glutamyl)-peptide:amino-acid 5-glutamyltransferase (EC 2.3.2.2), encoded by ggt [Hbor_05840]. KEGG R03970.
- H2O + gamma-glutamyl-beta-aminopropiononitrile ⇌ β-aminopropionitrile + L-glutamate in the intracellular. gamma-Glutamyl-beta-aminopropiononitrile amidohydrolase (EC 2.3.2.2), encoded by ggt [Hbor_05840]. KEGG R03971.
- H2O + linamarin ⇌ beta-D-glucose + 2-hydroxy-2-methylpropanenitrile in the intracellular. RXN-5341.c (EC 3.2.1.21), encoded by HBOR_RS16165 [Hbor_33610]. KEGG R10040.
- beta-D-glucose + (2R)-2-hydroxy-2-methylbutanenitrile ⇌ lotaustralin + H2O in the intracellular. RXN-9674.c (EC 3.2.1.21), encoded by HBOR_RS16165 [Hbor_33610]. KEGG R10039.
- H2O + dhurrin ⇌ beta-D-glucose + (S)-4-hydroxymandelonitrile in the intracellular. RXN-9588.c (EC 3.2.1.-, 3.2.1.21), encoded by HBOR_RS16165 [Hbor_33610]. KEGG R10035.
- H2O + (R)-amygdalin ⇌ (R)-prunasin + D-glucopyranose in the intracellular. amygdalin beta-glucosidase (EC 3.2.1.117, 3.2.1.21), encoded by HBOR_RS16165 [Hbor_33610]. KEGG R02985.
- H2O + (R)-prunasin ⇌ mandelonitrile + D-glucopyranose in the intracellular. (R)-Prunasin beta-D-glucohydrolase (EC 3.2.1.118, 3.2.1.21), encoded by HBOR_RS16165 [Hbor_33610]. KEGG R02558.
- NH4(+) + L-aspartate(1-) ⇌ L-asparagine zwitterion + H2O in the intracellular. L-Asparagine amidohydrolase (EC 3.5.1.1, 3.5.1.38, 3.5.5.4), encoded by HBOR_RS04255 [Hbor_08830] or HBOR_RS10770 [Hbor_22320] or MetaCyc_GCNS_883_MONOMER or MetaCyc_GCNS_991_MONOMER. KEGG R00485.
- H(+) + diphosphate(3-) + AMP + L-asparagine zwitterion ⇌ NH4(+) + ATP + L-aspartate(1-) in the intracellular. L-aspartate:ammonia ligase (AMP-forming) (EC 6.3.1.1, 6.3.5.4), encoded by HBOR_RS04255 [Hbor_08830] or HBOR_RS10770 [Hbor_22320] or MetaCyc_GCNS_2231_MONOMER. KEGG R00483.

Subsystem: Cyanoamino acid metabolism